beta-Lactam resistance - Brucella pinnipedialis 6/566
KEGG pathway bpv01501
Organism: Brucella pinnipedialis 6/566 (Prokaryotes > Bacteria > Alphaproteobacteria > Brucella)
The steps and any description are KEGG's general ones. This genome's genes are matched to them by orthology.
Class: Human Diseases > Drug resistance: antimicrobial

The beta-lactam antibiotics are the most widely used group of antibiotics, which exert their effect by interfering with the structural crosslinking of peptidoglycans in bacterial cell walls. Over the past decades, a rapid increase in the number of beta-lactam-resistant clinical isolates is observed. Bacterial resistance to beta-lactam antibiotics can be achieved by any of the following strategies: producing inactivating enzymes called beta-lactamases, altering the beta-lactam targets of penicillin-binding proteins (PBPs), reducing transport of beta-lactams into the periplasmic space via changes in porins, and using the mechanisms for exclusion of beta-lactams by way of efflux pumps. Resistance may result from intrinsic properties of organisms, through gene mutations, and through plasmid- and transposon-specified genes.

Interactions and regulation (reference wiring, genes placed by orthology)
Key: -> activation, -| inhibition, => induced expression, =| repressed expression, --- binding, -+- dissociation, ..> indirect effect, -/- lost interaction, ... state change.
beta-Lactam antibiotics -| DK65_1247 [mrcA]/DK65_455 [mrcA]/DK65_772 [mrcA]; DK65_2041 [ftsI]; the complex of bepE group (bepE, bepG, DK65_1063 [acrB], DK65_284 [acrB]) + bepD group (bepD, bepF, DK65_1065 [acrA], DK65_283 [acrA]) + bepC
beta-Lactam antibiotics -> nikE group (nikE, DK65_3090 [oppA], DK65_3091 [oppA], DK65_3092 [oppB], DK65_3093 [oppC]) (indirect effect)
nikE group -> DK65_491 [nagZ] (indirect effect)

Genes
DK65_491: hypothetical protein [K01207; EC 3.2.1.52]
DK65_3090: bacterial extracellular solute-binding s, 5 Middle family protein [K15580]
DK65_3091: bacterial extracellular solute-binding s, 5 Middle family protein [K15580]
DK65_3092: binding--dependent transport system inner membrane component family protein [K15581]
DK65_3093: binding--dependent transport system inner membrane component family protein [K15582]
nikE (DK65_3094): nickel import ATP-binding protein NikE [K10823, K15583]
bepD (DK65_1049): efflux pump periplasmic linker BepD [K03585]
DK65_1065: efflux transporter, RND family, MFP subunit [K03585]
bepF (DK65_2149): efflux pump periplasmic linker BepF [K03585]
DK65_283: efflux transporter, RND family, MFP subunit [K03585]
bepE (DK65_1048): efflux pump membrane transporter BepE [K18138]
DK65_1063: acrB/AcrD/AcrF family protein [K18138]
bepG (DK65_2150): efflux pump membrane transporter BepG [K18138]
DK65_284: acrB/AcrD/AcrF family protein [K18138]
bepC (DK65_428): outer membrane efflux protein BepC [K12340]
DK65_1247: penicillin-binding, 1A family protein [K05366; EC 2.4.99.28, 3.4.16.4]
DK65_455: penicillin-binding, 1A family protein [K05366; EC 2.4.99.28, 3.4.16.4]
DK65_772: penicillin-binding, 1A family protein [K05366; EC 2.4.99.28, 3.4.16.4]
DK65_2041: penicillin binding transpeptidase domain protein [K03587; EC 3.4.16.4]
